One subsystem of Path2Models BMID000000140495, a genome-scale metabolic model of Synechococcus sp. (strain ATCC 27144 / PCC 6301 / SAUG 1402/1): 2 reactions and 4 genes.
The model assigns no subsystems; reactions are grouped by the KEGG pathway of their KEGG reaction, so a group may be only a fragment of its pathway. Arrows are two-way because the pipeline did not curate directions.

reaction | equation | compartment | EC | gene rule | PMID
D-alanine:D-alanine ligase (ADP-forming) | H(+) + D-alanyl-D-alanine + ADP + phosphate <-> 2 D-alanine zwitterion + ATP | intracellular | 6.3.2.4 | syc1730_c or MetaCyc_GCDQ_1777_MONOMER | -
alanine racemase | D-alanine zwitterion <-> L-alanine zwitterion | intracellular | 5.1.1.1 | syc1896_d or MetaCyc_GCDQ_1948_MONOMER | -

Genes: syc1730_c, MetaCyc_GCDQ_1777_MONOMER, syc1896_d, MetaCyc_GCDQ_1948_MONOMER

Subsystem: D-Alanine metabolism